A KEGG organism pathway
Organism: Aeromonas veronii TH0426 (Prokaryotes > Bacteria > other Gammaproteobacteria > Aeromonas)
The steps and any description are KEGG's general ones. This genome's genes are matched to them by orthology.

## Reactions
- 3-Oxo-OPC8-CoA => OPC6-CoA. OPC6-CoA + Acetyl-CoA <=> CoA + 3-Oxo-OPC8-CoA (R07891, EC 2.3.1.16). Catalysed by acetyl-CoA acyltransferase: fadA (AMS64_00930), AMS64_10005.
- 3-Oxo-OPC6-CoA => OPC4-CoA. OPC4-CoA + Acetyl-CoA <=> CoA + 3-Oxo-OPC6-CoA (R07895, EC 2.3.1.16). Catalysed by acetyl-CoA acyltransferase: fadA, AMS64_10005.
- 3-Oxo-OPC4-CoA => (+)-7-Isojasmonic acid CoA. (+)-7-Isojasmonic acid CoA + Acetyl-CoA <=> CoA + 3-Oxo-OPC4-CoA (R07899, EC 2.3.1.16). Catalysed by acetyl-CoA acyltransferase: fadA, AMS64_10005.

Name of this pathway: alpha-Linolenic acid metabolism - Aeromonas veronii TH0426
KEGG pathway avo00592
Class: Metabolism > Lipid metabolism
